# Cardiolipin Biosynthesis CL(15:0/i-18:0/18:2(9Z,11Z)/19:0) (SMP0301348)

Organism: Mus musculus
Category: Metabolite Pathway / Metabolic

## Reactions among these elements
1. Dihydroxyacetone phosphate + NADH => Glycerol 3-phosphate + NAD; catalyst: Glycerol-3-phosphate dehydrogenase [NAD(+)], cytoplasmic (Gpd1)
2. CDP-DG(15:0/15:0) + Glycerol 3-phosphate => PGP(15:0/15:0) + Cytidine monophosphate; catalyst: CDP-diacylglycerol--glycerol-3-phosphate 3-phosphatidyltransferase, mitochondrial

## Proteins
Glycerol-3-phosphate dehydrogenase [NAD(+)], cytoplasmic (Gpd1, P13707); Glycerol-3-phosphate dehydrogenase [NAD(+)], cytoplasmic (Gpd1, Q5DTS5); 1-Acyl-sn-glycerol-3-phosphate acyltransferase epsilon (Agpat5, Q9D1E8); 1-acyl-sn-glycerol-3-phosphate acyltransferase epsilon (Agpat5, Q8CGN6); Phosphatidate cytidylyltransferase 2 (Cds2, Q99L43); Phosphatidate cytidylyltransferase 2 (Cds2, Q6NSU1); CDP-diacylglycerol--glycerol-3-phosphate 3-phosphatidyltransferase, mitochondrial (Pgs1, Q8BHF7); CDP-diacylglycerol--glycerol-3-phosphate 3-phosphatidyltransferase, mitochondrial (Pgs1, Q8R4R7); Phosphatidylglycerophosphatase and protein-tyrosine phosphatase 1 (Ptpmt1, Q66GT5); Phosphatidylglycerophosphatase and protein-tyrosine phosphatase 1 (Ptpmt1, Q9D622); Glycerol-3-phosphate acyltransferase; Cardiolipin synthase

## Genes in the diagram
Gpam, Crls1

## Metabolites
CDP-DG(15:0/15:0); Coenzyme A; Cytidine monophosphate; Cytidine triphosphate; Dihydroxyacetone phosphate; Glycerol 3-phosphate; Hydrogen Ion; LysoPA(15:0/0:0); NAD; NADH; Oleoyl-CoA; PA(15:0/15:0); PG(16:0/16:0); PGP(15:0/15:0); Phosphate; Pyrophosphate; Tetradecanoyl-CoA ; Water

## Summary
Cardiolipin (CL) is an important component of the inner mitochondrial membrane where it constitutes about 20% of the total lipid composition. It is essential for the optimal function of numerous enzymes that are involved in mitochondrial energy metabolism (Wikipedia). Cardiolipin biosynthesis occurs mainly in the mitochondria, but there also exists an alternative synthesis route for CDP-diacylglycerol that takes place in the endoplasmic reticulum. This second route may supplement this pathway. All membrane-localized enzymes are coloured dark green in the image. First, dihydroxyacetone phosphate (or glycerone phosphate) from glycolysis is used by the cytosolic enzyme glycerol-3-phosphate dehydrogenase [NAD(+)] to synthesize sn-glycerol 3-phosphate. Second, the mitochondrial outer membrane enzyme glycerol-3-phosphate acyltransferase esterifies an acyl-group to the sn-1 position of sn-glycerol 3-phosphate to form 1-acyl-sn-glycerol 3-phosphate (lysophosphatidic acid or LPA). Third, the enzyme 1-acyl-sn-glycerol-3-phosphate acyltransferase converts LPA into phosphatidic acid (PA or 1,2-diacyl-sn-glycerol 3-phosphate) by esterifying an acyl-group to the sn-2 position of the glycerol backbone. PA is then transferred to the inner mitochondrial membrane to continue cardiolipin synthesis. Fourth, magnesium-dependent phosphatidate cytidylyltransferase catalyzes the conversion of PA into CDP-diacylglycerol. Fifth, CDP-diacylglycerol--glycerol-3-phosphate 3-phosphatidyltransferase synthesizes phosphatidylglycerophosphate (PGP). Sixth, phosphatidylglycerophosphatase and protein-tyrosine phosphatase dephosphorylates PGP to form phosphatidylglycerol (PG). Last, cardiolipin synthase catalyzes the synthesis of cardiolipin by transferring a phosphatidyl group from a second CDP-diacylglycerol to PG. It requires a divalent metal cation cofactor.

## References
PMID 3027100, PMID 3755721, PMID 3015943, PMID 1721057, PMID 16682971, PMID 16141072